Transport in Saccharomyces cerevisiae S288C (part 12 of 30)
Subsystem of wProt1_new (hongzhonglu/digital_cell_course), a genome-scale metabolic model of Saccharomyces cerevisiae S288C. It holds 4660 reactions and 561 genes.
The model file names no subsystems; reactions are grouped by the subsystem or pathway that their identifiers have in BiGG, VMH, KEGG or MetaCyc, so a group may be only a fragment of its pathway.

1676. CL (1-16:1, 2-16:1, 3-16:0, 4-18:1) phospholipase (3-position), mitochondrial membrane (No1) (r_2607No1)
   H2O [mitochondrial membrane] + cardiolipin (1-16:1, 2-16:1, 3-16:0, 4-18:1) [mitochondrial membrane] + 1.72533e-06 prot_P53264 [cytosol] -> H+ [mitochondrial membrane] + palmitate [mitochondrial membrane] + monolysocardiolipin (1-16:1, 2-16:1, 4-18:1) [mitochondrial membrane]
   Genes: CLD1

1677. MLCL (1-16:1, 2-16:1, 4-18:1):PC (1-16:0, 2-16:1) acyltransferase, mitochondrial membrane (No1) (r_2740No1)
   monolysocardiolipin (1-16:1, 2-16:1, 4-18:1) [mitochondrial membrane] + phosphatidylcholine (1-16:0, 2-16:1) [mitochondrial membrane] + 8.23045e-06 prot_Q06510 [cytosol] -> cardiolipin (1-16:1, 2-16:1, 3-16:1, 4-18:1) [mitochondrial membrane] + 1-acylglycerophosphocholine (16:0) [mitochondrial membrane]
   Genes: TAZ1

1678. MLCL (1-16:1, 2-16:1, 4-18:1):PC (1-16:0, 2-16:1) acyltransferase, mitochondrial membrane (reversible) (No1) (r_2740_REVNo1)
   cardiolipin (1-16:1, 2-16:1, 3-16:1, 4-18:1) [mitochondrial membrane] + 1-acylglycerophosphocholine (16:0) [mitochondrial membrane] + 8.23045e-06 prot_Q06510 [cytosol] -> monolysocardiolipin (1-16:1, 2-16:1, 4-18:1) [mitochondrial membrane] + phosphatidylcholine (1-16:0, 2-16:1) [mitochondrial membrane]
   Genes: TAZ1

1679. MLCL (1-16:1, 2-16:1, 4-18:1):PC (1-16:1, 2-16:1) acyltransferase, mitochondrial membrane (No1) (r_2741No1)
   monolysocardiolipin (1-16:1, 2-16:1, 4-18:1) [mitochondrial membrane] + phosphatidylcholine (1-16:1, 2-16:1) [mitochondrial membrane] + 8.23045e-06 prot_Q06510 [cytosol] -> cardiolipin (1-16:1, 2-16:1, 3-16:1, 4-18:1) [mitochondrial membrane] + 1-acylglycerophosphocholine (16:1) [mitochondrial membrane]
   Genes: TAZ1

1680. MLCL (1-16:1, 2-16:1, 4-18:1):PC (1-16:1, 2-16:1) acyltransferase, mitochondrial membrane (reversible) (No1) (r_2741_REVNo1)
   cardiolipin (1-16:1, 2-16:1, 3-16:1, 4-18:1) [mitochondrial membrane] + 1-acylglycerophosphocholine (16:1) [mitochondrial membrane] + 8.23045e-06 prot_Q06510 [cytosol] -> monolysocardiolipin (1-16:1, 2-16:1, 4-18:1) [mitochondrial membrane] + phosphatidylcholine (1-16:1, 2-16:1) [mitochondrial membrane]
   Genes: TAZ1

1681. MLCL (1-16:1, 2-16:1, 4-18:1):PC (1-18:0, 2-16:1) acyltransferase, mitochondrial membrane (No1) (r_2742No1)
   monolysocardiolipin (1-16:1, 2-16:1, 4-18:1) [mitochondrial membrane] + phosphatidylcholine (1-18:0, 2-16:1) [mitochondrial membrane] + 8.23045e-06 prot_Q06510 [cytosol] -> cardiolipin (1-16:1, 2-16:1, 3-16:1, 4-18:1) [mitochondrial membrane] + 1-acylglycerophosphocholine (18:0) [mitochondrial membrane]
   Genes: TAZ1

1682. MLCL (1-16:1, 2-16:1, 4-18:1):PC (1-18:0, 2-16:1) acyltransferase, mitochondrial membrane (reversible) (No1) (r_2742_REVNo1)
   cardiolipin (1-16:1, 2-16:1, 3-16:1, 4-18:1) [mitochondrial membrane] + 1-acylglycerophosphocholine (18:0) [mitochondrial membrane] + 8.23045e-06 prot_Q06510 [cytosol] -> monolysocardiolipin (1-16:1, 2-16:1, 4-18:1) [mitochondrial membrane] + phosphatidylcholine (1-18:0, 2-16:1) [mitochondrial membrane]
   Genes: TAZ1

1683. MLCL (1-16:1, 2-16:1, 4-18:1):PC (1-18:1, 2-16:1) acyltransferase, mitochondrial membrane (No1) (r_2743No1)
   monolysocardiolipin (1-16:1, 2-16:1, 4-18:1) [mitochondrial membrane] + phosphatidylcholine (1-18:1, 2-16:1) [mitochondrial membrane] + 8.23045e-06 prot_Q06510 [cytosol] -> cardiolipin (1-16:1, 2-16:1, 3-16:1, 4-18:1) [mitochondrial membrane] + 1-acylglycerophosphocholine (18:1) [mitochondrial membrane]
   Genes: TAZ1

1684. MLCL (1-16:1, 2-16:1, 4-18:1):PC (1-18:1, 2-16:1) acyltransferase, mitochondrial membrane (reversible) (No1) (r_2743_REVNo1)
   cardiolipin (1-16:1, 2-16:1, 3-16:1, 4-18:1) [mitochondrial membrane] + 1-acylglycerophosphocholine (18:1) [mitochondrial membrane] + 8.23045e-06 prot_Q06510 [cytosol] -> monolysocardiolipin (1-16:1, 2-16:1, 4-18:1) [mitochondrial membrane] + phosphatidylcholine (1-18:1, 2-16:1) [mitochondrial membrane]
   Genes: TAZ1

1685. MLCL (1-16:1, 2-16:1, 4-18:1):PC (1-16:0, 2-18:1) acyltransferase, mitochondrial membrane (No1) (r_2744No1)
   monolysocardiolipin (1-16:1, 2-16:1, 4-18:1) [mitochondrial membrane] + phosphatidylcholine (1-16:0, 2-18:1) [mitochondrial membrane] + 8.23045e-06 prot_Q06510 [cytosol] -> 1-acylglycerophosphocholine (16:0) [mitochondrial membrane] + cardiolipin (1-16:1, 2-16:1, 3-18:1, 4-18:1) [mitochondrial membrane]
   Genes: TAZ1

1686. MLCL (2-16:1, 3-16:0, 4-18:1):PC (1-16:0, 2-16:1) acyltransferase, mitochondrial membrane (reversible) (No1) (r_2652_REVNo1)
   cardiolipin (1-16:1, 2-16:1, 3-16:0, 4-18:1) [mitochondrial membrane] + 1-acylglycerophosphocholine (16:0) [mitochondrial membrane] + 8.23045e-06 prot_Q06510 [cytosol] -> monolysocardiolipin (2-16:1, 3-16:0, 4-18:1) [mitochondrial membrane] + phosphatidylcholine (1-16:0, 2-16:1) [mitochondrial membrane]
   Genes: TAZ1

1687. MLCL (2-16:1, 3-16:0, 4-18:1):PC (1-16:1, 2-16:1) acyltransferase, mitochondrial membrane (No1) (r_2653No1)
   monolysocardiolipin (2-16:1, 3-16:0, 4-18:1) [mitochondrial membrane] + phosphatidylcholine (1-16:1, 2-16:1) [mitochondrial membrane] + 8.23045e-06 prot_Q06510 [cytosol] -> cardiolipin (1-16:1, 2-16:1, 3-16:0, 4-18:1) [mitochondrial membrane] + 1-acylglycerophosphocholine (16:1) [mitochondrial membrane]
   Genes: TAZ1

1688. MLCL (2-16:1, 3-16:0, 4-18:1):PC (1-16:1, 2-16:1) acyltransferase, mitochondrial membrane (reversible) (No1) (r_2653_REVNo1)
   cardiolipin (1-16:1, 2-16:1, 3-16:0, 4-18:1) [mitochondrial membrane] + 1-acylglycerophosphocholine (16:1) [mitochondrial membrane] + 8.23045e-06 prot_Q06510 [cytosol] -> monolysocardiolipin (2-16:1, 3-16:0, 4-18:1) [mitochondrial membrane] + phosphatidylcholine (1-16:1, 2-16:1) [mitochondrial membrane]
   Genes: TAZ1

1689. MLCL (2-16:1, 3-16:0, 4-18:1):PC (1-18:0, 2-16:1) acyltransferase, mitochondrial membrane (No1) (r_2654No1)
   monolysocardiolipin (2-16:1, 3-16:0, 4-18:1) [mitochondrial membrane] + phosphatidylcholine (1-18:0, 2-16:1) [mitochondrial membrane] + 8.23045e-06 prot_Q06510 [cytosol] -> cardiolipin (1-16:1, 2-16:1, 3-16:0, 4-18:1) [mitochondrial membrane] + 1-acylglycerophosphocholine (18:0) [mitochondrial membrane]
   Genes: TAZ1

1690. MLCL (2-16:1, 3-16:0, 4-18:1):PC (1-18:0, 2-16:1) acyltransferase, mitochondrial membrane (reversible) (No1) (r_2654_REVNo1)
   cardiolipin (1-16:1, 2-16:1, 3-16:0, 4-18:1) [mitochondrial membrane] + 1-acylglycerophosphocholine (18:0) [mitochondrial membrane] + 8.23045e-06 prot_Q06510 [cytosol] -> monolysocardiolipin (2-16:1, 3-16:0, 4-18:1) [mitochondrial membrane] + phosphatidylcholine (1-18:0, 2-16:1) [mitochondrial membrane]
   Genes: TAZ1

1691. MLCL (2-16:1, 3-16:0, 4-18:1):PC (1-18:1, 2-16:1) acyltransferase, mitochondrial membrane (No1) (r_2655No1)
   monolysocardiolipin (2-16:1, 3-16:0, 4-18:1) [mitochondrial membrane] + phosphatidylcholine (1-18:1, 2-16:1) [mitochondrial membrane] + 8.23045e-06 prot_Q06510 [cytosol] -> cardiolipin (1-16:1, 2-16:1, 3-16:0, 4-18:1) [mitochondrial membrane] + 1-acylglycerophosphocholine (18:1) [mitochondrial membrane]
   Genes: TAZ1

1692. MLCL (2-16:1, 3-16:0, 4-18:1):PC (1-18:1, 2-16:1) acyltransferase, mitochondrial membrane (reversible) (No1) (r_2655_REVNo1)
   cardiolipin (1-16:1, 2-16:1, 3-16:0, 4-18:1) [mitochondrial membrane] + 1-acylglycerophosphocholine (18:1) [mitochondrial membrane] + 8.23045e-06 prot_Q06510 [cytosol] -> monolysocardiolipin (2-16:1, 3-16:0, 4-18:1) [mitochondrial membrane] + phosphatidylcholine (1-18:1, 2-16:1) [mitochondrial membrane]
   Genes: TAZ1

1693. MLCL (2-16:1, 3-16:0, 4-18:1):PC (1-16:0, 2-18:1) acyltransferase, mitochondrial membrane (No1) (r_2656No1)
   monolysocardiolipin (2-16:1, 3-16:0, 4-18:1) [mitochondrial membrane] + phosphatidylcholine (1-16:0, 2-18:1) [mitochondrial membrane] + 8.23045e-06 prot_Q06510 [cytosol] -> cardiolipin (1-18:1, 2-16:1, 3-16:0, 4-18:1) [mitochondrial membrane] + 1-acylglycerophosphocholine (16:0) [mitochondrial membrane]
   Genes: TAZ1

1694. MLCL (2-16:1, 3-16:0, 4-18:1):PC (1-16:1, 2-18:1) acyltransferase, mitochondrial membrane (reversible) (No1) (r_2657_REVNo1)
   cardiolipin (1-18:1, 2-16:1, 3-16:0, 4-18:1) [mitochondrial membrane] + 1-acylglycerophosphocholine (16:1) [mitochondrial membrane] + 8.23045e-06 prot_Q06510 [cytosol] -> monolysocardiolipin (2-16:1, 3-16:0, 4-18:1) [mitochondrial membrane] + phosphatidylcholine (1-16:1, 2-18:1) [mitochondrial membrane]
   Genes: TAZ1

1695. MLCL (2-16:1, 3-16:0, 4-18:1):PC (1-16:1, 2-18:1) acyltransferase, mitochondrial membrane (No1) (r_2657No1)
   monolysocardiolipin (2-16:1, 3-16:0, 4-18:1) [mitochondrial membrane] + phosphatidylcholine (1-16:1, 2-18:1) [mitochondrial membrane] + 8.23045e-06 prot_Q06510 [cytosol] -> cardiolipin (1-18:1, 2-16:1, 3-16:0, 4-18:1) [mitochondrial membrane] + 1-acylglycerophosphocholine (16:1) [mitochondrial membrane]
   Genes: TAZ1

1696. MLCL (2-16:1, 3-16:0, 4-18:1):PC (1-18:0, 2-18:1) acyltransferase, mitochondrial membrane (reversible) (No1) (r_2658_REVNo1)
   cardiolipin (1-18:1, 2-16:1, 3-16:0, 4-18:1) [mitochondrial membrane] + 1-acylglycerophosphocholine (18:0) [mitochondrial membrane] + 8.23045e-06 prot_Q06510 [cytosol] -> monolysocardiolipin (2-16:1, 3-16:0, 4-18:1) [mitochondrial membrane] + phosphatidylcholine (1-18:0, 2-18:1) [mitochondrial membrane]
   Genes: TAZ1

1697. MLCL (2-18:1, 3-16:0, 4-16:1):PC (1-18:0, 2-18:1) acyltransferase, mitochondrial membrane (No1) (r_2674No1)
   monolysocardiolipin (2-18:1, 3-16:0, 4-16:1) [mitochondrial membrane] + phosphatidylcholine (1-18:0, 2-18:1) [mitochondrial membrane] + 8.23045e-06 prot_Q06510 [cytosol] -> 1-acylglycerophosphocholine (18:0) [mitochondrial membrane] + cardiolipin (1-18:1, 2-18:1, 3-16:0, 4-16:1) [mitochondrial membrane]
   Genes: TAZ1

1698. MLCL (2-18:1, 3-16:0, 4-16:1):PC (1-18:0, 2-16:1) acyltransferase, mitochondrial membrane (reversible) (No1) (r_2670_REVNo1)
   cardiolipin (1-16:1, 2-18:1, 3-16:0, 4-16:1) [mitochondrial membrane] + 1-acylglycerophosphocholine (18:0) [mitochondrial membrane] + 8.23045e-06 prot_Q06510 [cytosol] -> monolysocardiolipin (2-18:1, 3-16:0, 4-16:1) [mitochondrial membrane] + phosphatidylcholine (1-18:0, 2-16:1) [mitochondrial membrane]
   Genes: TAZ1

1699. MLCL (2-18:1, 3-16:0, 4-16:1):PC (1-16:0, 2-16:1) acyltransferase, mitochondrial membrane (No1) (r_2668No1)
   monolysocardiolipin (2-18:1, 3-16:0, 4-16:1) [mitochondrial membrane] + phosphatidylcholine (1-16:0, 2-16:1) [mitochondrial membrane] + 8.23045e-06 prot_Q06510 [cytosol] -> cardiolipin (1-16:1, 2-18:1, 3-16:0, 4-16:1) [mitochondrial membrane] + 1-acylglycerophosphocholine (16:0) [mitochondrial membrane]
   Genes: TAZ1

1700. cardiolipin (1-16:1, 2-18:1, 3-16:0, 4-16:1) [mitochondrial membrane] SLIME rxn (r_4134)
   cardiolipin (1-16:1, 2-18:1, 3-16:0, 4-16:1) [mitochondrial membrane] -> 1.37789 cardiolipin backbone [mitochondrial membrane] + 0.256429 C16:0 chain [cytosol] + 0.508826 C16:1 chain [cytosol] + 0.282467 C18:1 chain [cytosol]

1701. CL (1-16:1, 2-18:1, 3-16:0, 4-16:1) phospholipase (3-position), mitochondrial membrane (No1) (r_2617No1)
   H2O [mitochondrial membrane] + cardiolipin (1-16:1, 2-18:1, 3-16:0, 4-16:1) [mitochondrial membrane] + 1.72533e-06 prot_P53264 [cytosol] -> H+ [mitochondrial membrane] + palmitate [mitochondrial membrane] + monolysocardiolipin (1-16:1, 2-18:1, 4-16:1) [mitochondrial membrane]
   Genes: CLD1

1702. MLCL (1-16:1, 2-18:1, 4-16:1):PC (1-16:0, 2-16:1) acyltransferase, mitochondrial membrane (No1) (r_2796No1)
   monolysocardiolipin (1-16:1, 2-18:1, 4-16:1) [mitochondrial membrane] + phosphatidylcholine (1-16:0, 2-16:1) [mitochondrial membrane] + 8.23045e-06 prot_Q06510 [cytosol] -> cardiolipin (1-16:1, 2-18:1, 3-16:1, 4-16:1) [mitochondrial membrane] + 1-acylglycerophosphocholine (16:0) [mitochondrial membrane]
   Genes: TAZ1

1703. cardiolipin (1-16:1, 2-18:1, 3-16:1, 4-16:1) [mitochondrial membrane] SLIME rxn (r_4135)
   cardiolipin (1-16:1, 2-18:1, 3-16:1, 4-16:1) [mitochondrial membrane] -> 1.37386 cardiolipin backbone [mitochondrial membrane] + 0.763239 C16:1 chain [cytosol] + 0.282467 C18:1 chain [cytosol]

1704. MLCL (2-18:1, 3-16:1, 4-16:1):PC (1-16:0, 2-16:1) acyltransferase, mitochondrial membrane (reversible) (No1) (r_2676_REVNo1)
   cardiolipin (1-16:1, 2-18:1, 3-16:1, 4-16:1) [mitochondrial membrane] + 1-acylglycerophosphocholine (16:0) [mitochondrial membrane] + 8.23045e-06 prot_Q06510 [cytosol] -> monolysocardiolipin (2-18:1, 3-16:1, 4-16:1) [mitochondrial membrane] + phosphatidylcholine (1-16:0, 2-16:1) [mitochondrial membrane]
   Genes: TAZ1

1705. MLCL (2-18:1, 3-16:1, 4-16:1):PC (1-16:0, 2-16:1) acyltransferase, mitochondrial membrane (No1) (r_2676No1)
   monolysocardiolipin (2-18:1, 3-16:1, 4-16:1) [mitochondrial membrane] + phosphatidylcholine (1-16:0, 2-16:1) [mitochondrial membrane] + 8.23045e-06 prot_Q06510 [cytosol] -> cardiolipin (1-16:1, 2-18:1, 3-16:1, 4-16:1) [mitochondrial membrane] + 1-acylglycerophosphocholine (16:0) [mitochondrial membrane]
   Genes: TAZ1

1706. MLCL (2-18:1, 3-16:1, 4-16:1):PC (1-16:1, 2-16:1) acyltransferase, mitochondrial membrane (reversible) (No1) (r_2677_REVNo1)
   cardiolipin (1-16:1, 2-18:1, 3-16:1, 4-16:1) [mitochondrial membrane] + 1-acylglycerophosphocholine (16:1) [mitochondrial membrane] + 8.23045e-06 prot_Q06510 [cytosol] -> monolysocardiolipin (2-18:1, 3-16:1, 4-16:1) [mitochondrial membrane] + phosphatidylcholine (1-16:1, 2-16:1) [mitochondrial membrane]
   Genes: TAZ1

1707. MLCL (2-18:1, 3-16:1, 4-16:1):PC (1-16:1, 2-16:1) acyltransferase, mitochondrial membrane (No1) (r_2677No1)
   monolysocardiolipin (2-18:1, 3-16:1, 4-16:1) [mitochondrial membrane] + phosphatidylcholine (1-16:1, 2-16:1) [mitochondrial membrane] + 8.23045e-06 prot_Q06510 [cytosol] -> cardiolipin (1-16:1, 2-18:1, 3-16:1, 4-16:1) [mitochondrial membrane] + 1-acylglycerophosphocholine (16:1) [mitochondrial membrane]
   Genes: TAZ1

1708. MLCL (2-18:1, 3-16:1, 4-16:1):PC (1-18:0, 2-16:1) acyltransferase, mitochondrial membrane (reversible) (No1) (r_2678_REVNo1)
   cardiolipin (1-16:1, 2-18:1, 3-16:1, 4-16:1) [mitochondrial membrane] + 1-acylglycerophosphocholine (18:0) [mitochondrial membrane] + 8.23045e-06 prot_Q06510 [cytosol] -> monolysocardiolipin (2-18:1, 3-16:1, 4-16:1) [mitochondrial membrane] + phosphatidylcholine (1-18:0, 2-16:1) [mitochondrial membrane]
   Genes: TAZ1

1709. MLCL (2-18:1, 3-16:1, 4-16:1):PC (1-18:0, 2-16:1) acyltransferase, mitochondrial membrane (No1) (r_2678No1)
   monolysocardiolipin (2-18:1, 3-16:1, 4-16:1) [mitochondrial membrane] + phosphatidylcholine (1-18:0, 2-16:1) [mitochondrial membrane] + 8.23045e-06 prot_Q06510 [cytosol] -> cardiolipin (1-16:1, 2-18:1, 3-16:1, 4-16:1) [mitochondrial membrane] + 1-acylglycerophosphocholine (18:0) [mitochondrial membrane]
   Genes: TAZ1

1710. MLCL (2-18:1, 3-16:1, 4-16:1):PC (1-18:1, 2-16:1) acyltransferase, mitochondrial membrane (reversible) (No1) (r_2679_REVNo1)
   cardiolipin (1-16:1, 2-18:1, 3-16:1, 4-16:1) [mitochondrial membrane] + 1-acylglycerophosphocholine (18:1) [mitochondrial membrane] + 8.23045e-06 prot_Q06510 [cytosol] -> monolysocardiolipin (2-18:1, 3-16:1, 4-16:1) [mitochondrial membrane] + phosphatidylcholine (1-18:1, 2-16:1) [mitochondrial membrane]
   Genes: TAZ1

1711. MLCL (2-18:1, 3-16:1, 4-16:1):PC (1-18:1, 2-16:1) acyltransferase, mitochondrial membrane (No1) (r_2679No1)
   monolysocardiolipin (2-18:1, 3-16:1, 4-16:1) [mitochondrial membrane] + phosphatidylcholine (1-18:1, 2-16:1) [mitochondrial membrane] + 8.23045e-06 prot_Q06510 [cytosol] -> cardiolipin (1-16:1, 2-18:1, 3-16:1, 4-16:1) [mitochondrial membrane] + 1-acylglycerophosphocholine (18:1) [mitochondrial membrane]
   Genes: TAZ1

1712. MLCL (1-16:1, 2-18:1, 4-16:1):PC (1-16:0, 2-16:1) acyltransferase, mitochondrial membrane (reversible) (No1) (r_2796_REVNo1)
   cardiolipin (1-16:1, 2-18:1, 3-16:1, 4-16:1) [mitochondrial membrane] + 1-acylglycerophosphocholine (16:0) [mitochondrial membrane] + 8.23045e-06 prot_Q06510 [cytosol] -> monolysocardiolipin (1-16:1, 2-18:1, 4-16:1) [mitochondrial membrane] + phosphatidylcholine (1-16:0, 2-16:1) [mitochondrial membrane]
   Genes: TAZ1

1713. MLCL (1-16:1, 2-18:1, 4-16:1):PC (1-16:1, 2-16:1) acyltransferase, mitochondrial membrane (No1) (r_2797No1)
   monolysocardiolipin (1-16:1, 2-18:1, 4-16:1) [mitochondrial membrane] + phosphatidylcholine (1-16:1, 2-16:1) [mitochondrial membrane] + 8.23045e-06 prot_Q06510 [cytosol] -> cardiolipin (1-16:1, 2-18:1, 3-16:1, 4-16:1) [mitochondrial membrane] + 1-acylglycerophosphocholine (16:1) [mitochondrial membrane]
   Genes: TAZ1

1714. MLCL (1-16:1, 2-18:1, 4-16:1):PC (1-16:1, 2-16:1) acyltransferase, mitochondrial membrane (reversible) (No1) (r_2797_REVNo1)
   cardiolipin (1-16:1, 2-18:1, 3-16:1, 4-16:1) [mitochondrial membrane] + 1-acylglycerophosphocholine (16:1) [mitochondrial membrane] + 8.23045e-06 prot_Q06510 [cytosol] -> monolysocardiolipin (1-16:1, 2-18:1, 4-16:1) [mitochondrial membrane] + phosphatidylcholine (1-16:1, 2-16:1) [mitochondrial membrane]
   Genes: TAZ1

1715. MLCL (1-16:1, 2-18:1, 4-16:1):PC (1-18:0, 2-16:1) acyltransferase, mitochondrial membrane (No1) (r_2798No1)
   monolysocardiolipin (1-16:1, 2-18:1, 4-16:1) [mitochondrial membrane] + phosphatidylcholine (1-18:0, 2-16:1) [mitochondrial membrane] + 8.23045e-06 prot_Q06510 [cytosol] -> cardiolipin (1-16:1, 2-18:1, 3-16:1, 4-16:1) [mitochondrial membrane] + 1-acylglycerophosphocholine (18:0) [mitochondrial membrane]
   Genes: TAZ1

1716. MLCL (1-16:1, 2-18:1, 4-16:1):PC (1-18:0, 2-16:1) acyltransferase, mitochondrial membrane (reversible) (No1) (r_2798_REVNo1)
   cardiolipin (1-16:1, 2-18:1, 3-16:1, 4-16:1) [mitochondrial membrane] + 1-acylglycerophosphocholine (18:0) [mitochondrial membrane] + 8.23045e-06 prot_Q06510 [cytosol] -> monolysocardiolipin (1-16:1, 2-18:1, 4-16:1) [mitochondrial membrane] + phosphatidylcholine (1-18:0, 2-16:1) [mitochondrial membrane]
   Genes: TAZ1

1717. MLCL (1-16:1, 2-18:1, 4-16:1):PC (1-18:1, 2-16:1) acyltransferase, mitochondrial membrane (No1) (r_2799No1)
   monolysocardiolipin (1-16:1, 2-18:1, 4-16:1) [mitochondrial membrane] + phosphatidylcholine (1-18:1, 2-16:1) [mitochondrial membrane] + 8.23045e-06 prot_Q06510 [cytosol] -> cardiolipin (1-16:1, 2-18:1, 3-16:1, 4-16:1) [mitochondrial membrane] + 1-acylglycerophosphocholine (18:1) [mitochondrial membrane]
   Genes: TAZ1

1718. MLCL (1-16:1, 2-18:1, 4-16:1):PC (1-18:1, 2-16:1) acyltransferase, mitochondrial membrane (reversible) (No1) (r_2799_REVNo1)
   cardiolipin (1-16:1, 2-18:1, 3-16:1, 4-16:1) [mitochondrial membrane] + 1-acylglycerophosphocholine (18:1) [mitochondrial membrane] + 8.23045e-06 prot_Q06510 [cytosol] -> monolysocardiolipin (1-16:1, 2-18:1, 4-16:1) [mitochondrial membrane] + phosphatidylcholine (1-18:1, 2-16:1) [mitochondrial membrane]
   Genes: TAZ1

1719. MLCL (1-16:1, 2-18:1, 4-16:1):PC (1-16:0, 2-18:1) acyltransferase, mitochondrial membrane (No1) (r_2800No1)
   monolysocardiolipin (1-16:1, 2-18:1, 4-16:1) [mitochondrial membrane] + phosphatidylcholine (1-16:0, 2-18:1) [mitochondrial membrane] + 8.23045e-06 prot_Q06510 [cytosol] -> cardiolipin (1-16:1, 2-18:1, 3-18:1, 4-16:1) [mitochondrial membrane] + 1-acylglycerophosphocholine (16:0) [mitochondrial membrane]
   Genes: TAZ1

1720. cardiolipin (1-16:1, 2-18:1, 3-18:1, 4-16:1) [mitochondrial membrane] SLIME rxn (r_4137)
   cardiolipin (1-16:1, 2-18:1, 3-18:1, 4-16:1) [mitochondrial membrane] -> 1.40191 cardiolipin backbone [mitochondrial membrane] + 0.508826 C16:1 chain [cytosol] + 0.564934 C18:1 chain [cytosol]

1721. MLCL (2-18:1, 3-18:1, 4-16:1):PC (1-16:0, 2-16:1) acyltransferase, mitochondrial membrane (reversible) (No1) (r_2692_REVNo1)
   cardiolipin (1-16:1, 2-18:1, 3-18:1, 4-16:1) [mitochondrial membrane] + 1-acylglycerophosphocholine (16:0) [mitochondrial membrane] + 8.23045e-06 prot_Q06510 [cytosol] -> monolysocardiolipin (2-18:1, 3-18:1, 4-16:1) [mitochondrial membrane] + phosphatidylcholine (1-16:0, 2-16:1) [mitochondrial membrane]
   Genes: TAZ1

1722. MLCL (2-18:1, 3-18:1, 4-16:1):PC (1-16:0, 2-16:1) acyltransferase, mitochondrial membrane (No1) (r_2692No1)
   monolysocardiolipin (2-18:1, 3-18:1, 4-16:1) [mitochondrial membrane] + phosphatidylcholine (1-16:0, 2-16:1) [mitochondrial membrane] + 8.23045e-06 prot_Q06510 [cytosol] -> cardiolipin (1-16:1, 2-18:1, 3-18:1, 4-16:1) [mitochondrial membrane] + 1-acylglycerophosphocholine (16:0) [mitochondrial membrane]
   Genes: TAZ1

1723. MLCL (2-18:1, 3-18:1, 4-16:1):PC (1-16:1, 2-16:1) acyltransferase, mitochondrial membrane (reversible) (No1) (r_2693_REVNo1)
   cardiolipin (1-16:1, 2-18:1, 3-18:1, 4-16:1) [mitochondrial membrane] + 1-acylglycerophosphocholine (16:1) [mitochondrial membrane] + 8.23045e-06 prot_Q06510 [cytosol] -> monolysocardiolipin (2-18:1, 3-18:1, 4-16:1) [mitochondrial membrane] + phosphatidylcholine (1-16:1, 2-16:1) [mitochondrial membrane]
   Genes: TAZ1

1724. MLCL (2-18:1, 3-18:1, 4-16:1):PC (1-16:1, 2-16:1) acyltransferase, mitochondrial membrane (No1) (r_2693No1)
   monolysocardiolipin (2-18:1, 3-18:1, 4-16:1) [mitochondrial membrane] + phosphatidylcholine (1-16:1, 2-16:1) [mitochondrial membrane] + 8.23045e-06 prot_Q06510 [cytosol] -> cardiolipin (1-16:1, 2-18:1, 3-18:1, 4-16:1) [mitochondrial membrane] + 1-acylglycerophosphocholine (16:1) [mitochondrial membrane]
   Genes: TAZ1

1725. MLCL (2-18:1, 3-18:1, 4-16:1):PC (1-18:0, 2-16:1) acyltransferase, mitochondrial membrane (reversible) (No1) (r_2694_REVNo1)
   cardiolipin (1-16:1, 2-18:1, 3-18:1, 4-16:1) [mitochondrial membrane] + 1-acylglycerophosphocholine (18:0) [mitochondrial membrane] + 8.23045e-06 prot_Q06510 [cytosol] -> monolysocardiolipin (2-18:1, 3-18:1, 4-16:1) [mitochondrial membrane] + phosphatidylcholine (1-18:0, 2-16:1) [mitochondrial membrane]
   Genes: TAZ1

1726. MLCL (2-18:1, 3-18:1, 4-16:1):PC (1-18:0, 2-16:1) acyltransferase, mitochondrial membrane (No1) (r_2694No1)
   monolysocardiolipin (2-18:1, 3-18:1, 4-16:1) [mitochondrial membrane] + phosphatidylcholine (1-18:0, 2-16:1) [mitochondrial membrane] + 8.23045e-06 prot_Q06510 [cytosol] -> cardiolipin (1-16:1, 2-18:1, 3-18:1, 4-16:1) [mitochondrial membrane] + 1-acylglycerophosphocholine (18:0) [mitochondrial membrane]
   Genes: TAZ1

1727. MLCL (2-18:1, 3-18:1, 4-16:1):PC (1-18:1, 2-16:1) acyltransferase, mitochondrial membrane (reversible) (No1) (r_2695_REVNo1)
   cardiolipin (1-16:1, 2-18:1, 3-18:1, 4-16:1) [mitochondrial membrane] + 1-acylglycerophosphocholine (18:1) [mitochondrial membrane] + 8.23045e-06 prot_Q06510 [cytosol] -> monolysocardiolipin (2-18:1, 3-18:1, 4-16:1) [mitochondrial membrane] + phosphatidylcholine (1-18:1, 2-16:1) [mitochondrial membrane]
   Genes: TAZ1

1728. MLCL (2-18:1, 3-18:1, 4-16:1):PC (1-18:1, 2-16:1) acyltransferase, mitochondrial membrane (No1) (r_2695No1)
   monolysocardiolipin (2-18:1, 3-18:1, 4-16:1) [mitochondrial membrane] + phosphatidylcholine (1-18:1, 2-16:1) [mitochondrial membrane] + 8.23045e-06 prot_Q06510 [cytosol] -> cardiolipin (1-16:1, 2-18:1, 3-18:1, 4-16:1) [mitochondrial membrane] + 1-acylglycerophosphocholine (18:1) [mitochondrial membrane]
   Genes: TAZ1

1729. MLCL (1-16:1, 2-18:1, 4-16:1):PC (1-16:0, 2-18:1) acyltransferase, mitochondrial membrane (reversible) (No1) (r_2800_REVNo1)
   cardiolipin (1-16:1, 2-18:1, 3-18:1, 4-16:1) [mitochondrial membrane] + 1-acylglycerophosphocholine (16:0) [mitochondrial membrane] + 8.23045e-06 prot_Q06510 [cytosol] -> monolysocardiolipin (1-16:1, 2-18:1, 4-16:1) [mitochondrial membrane] + phosphatidylcholine (1-16:0, 2-18:1) [mitochondrial membrane]
   Genes: TAZ1

1730. MLCL (1-16:1, 2-18:1, 4-16:1):PC (1-16:1, 2-18:1) acyltransferase, mitochondrial membrane (No1) (r_2801No1)
   monolysocardiolipin (1-16:1, 2-18:1, 4-16:1) [mitochondrial membrane] + phosphatidylcholine (1-16:1, 2-18:1) [mitochondrial membrane] + 8.23045e-06 prot_Q06510 [cytosol] -> cardiolipin (1-16:1, 2-18:1, 3-18:1, 4-16:1) [mitochondrial membrane] + 1-acylglycerophosphocholine (16:1) [mitochondrial membrane]
   Genes: TAZ1

1731. MLCL (1-16:1, 2-18:1, 4-16:1):PC (1-16:1, 2-18:1) acyltransferase, mitochondrial membrane (reversible) (No1) (r_2801_REVNo1)
   cardiolipin (1-16:1, 2-18:1, 3-18:1, 4-16:1) [mitochondrial membrane] + 1-acylglycerophosphocholine (16:1) [mitochondrial membrane] + 8.23045e-06 prot_Q06510 [cytosol] -> monolysocardiolipin (1-16:1, 2-18:1, 4-16:1) [mitochondrial membrane] + phosphatidylcholine (1-16:1, 2-18:1) [mitochondrial membrane]
   Genes: TAZ1

1732. MLCL (1-16:1, 2-18:1, 4-16:1):PC (1-18:0, 2-18:1) acyltransferase, mitochondrial membrane (No1) (r_2802No1)
   monolysocardiolipin (1-16:1, 2-18:1, 4-16:1) [mitochondrial membrane] + phosphatidylcholine (1-18:0, 2-18:1) [mitochondrial membrane] + 8.23045e-06 prot_Q06510 [cytosol] -> cardiolipin (1-16:1, 2-18:1, 3-18:1, 4-16:1) [mitochondrial membrane] + 1-acylglycerophosphocholine (18:0) [mitochondrial membrane]
   Genes: TAZ1

1733. MLCL (1-16:1, 2-18:1, 4-16:1):PC (1-18:0, 2-18:1) acyltransferase, mitochondrial membrane (reversible) (No1) (r_2802_REVNo1)
   cardiolipin (1-16:1, 2-18:1, 3-18:1, 4-16:1) [mitochondrial membrane] + 1-acylglycerophosphocholine (18:0) [mitochondrial membrane] + 8.23045e-06 prot_Q06510 [cytosol] -> monolysocardiolipin (1-16:1, 2-18:1, 4-16:1) [mitochondrial membrane] + phosphatidylcholine (1-18:0, 2-18:1) [mitochondrial membrane]
   Genes: TAZ1

1734. MLCL (1-16:1, 2-18:1, 4-16:1):PC (1-18:1, 2-18:1) acyltransferase, mitochondrial membrane (No1) (r_2803No1)
   monolysocardiolipin (1-16:1, 2-18:1, 4-16:1) [mitochondrial membrane] + phosphatidylcholine (1-18:1, 2-18:1) [mitochondrial membrane] + 8.23045e-06 prot_Q06510 [cytosol] -> cardiolipin (1-16:1, 2-18:1, 3-18:1, 4-16:1) [mitochondrial membrane] + 1-acylglycerophosphocholine (18:1) [mitochondrial membrane]
   Genes: TAZ1

1735. MLCL (1-16:1, 2-18:1, 4-16:1):PC (1-18:1, 2-18:1) acyltransferase, mitochondrial membrane (reversible) (No1) (r_2803_REVNo1)
   cardiolipin (1-16:1, 2-18:1, 3-18:1, 4-16:1) [mitochondrial membrane] + 1-acylglycerophosphocholine (18:1) [mitochondrial membrane] + 8.23045e-06 prot_Q06510 [cytosol] -> monolysocardiolipin (1-16:1, 2-18:1, 4-16:1) [mitochondrial membrane] + phosphatidylcholine (1-18:1, 2-18:1) [mitochondrial membrane]
   Genes: TAZ1

1736. MLCL (2-18:1, 3-16:0, 4-16:1):PC (1-18:1, 2-18:1) acyltransferase, mitochondrial membrane (No1) (r_2675No1)
   monolysocardiolipin (2-18:1, 3-16:0, 4-16:1) [mitochondrial membrane] + phosphatidylcholine (1-18:1, 2-18:1) [mitochondrial membrane] + 8.23045e-06 prot_Q06510 [cytosol] -> 1-acylglycerophosphocholine (18:1) [mitochondrial membrane] + cardiolipin (1-18:1, 2-18:1, 3-16:0, 4-16:1) [mitochondrial membrane]
   Genes: TAZ1

1737. MLCL (2-16:1, 3-16:0, 4-16:1):PC (1-18:1, 2-18:1) acyltransferase, mitochondrial membrane (reversible) (No1) (r_2627_REVNo1)
   cardiolipin (1-18:1, 2-16:1, 3-16:0, 4-16:1) [mitochondrial membrane] + 1-acylglycerophosphocholine (18:1) [mitochondrial membrane] + 8.23045e-06 prot_Q06510 [cytosol] -> monolysocardiolipin (2-16:1, 3-16:0, 4-16:1) [mitochondrial membrane] + phosphatidylcholine (1-18:1, 2-18:1) [mitochondrial membrane]
   Genes: TAZ1

1738. MLCL (2-18:1, 3-16:1, 4-16:1):PC (1-18:1, 2-18:1) acyltransferase, mitochondrial membrane (No1) (r_2683No1)
   monolysocardiolipin (2-18:1, 3-16:1, 4-16:1) [mitochondrial membrane] + phosphatidylcholine (1-18:1, 2-18:1) [mitochondrial membrane] + 8.23045e-06 prot_Q06510 [cytosol] -> 1-acylglycerophosphocholine (18:1) [mitochondrial membrane] + cardiolipin (1-18:1, 2-18:1, 3-16:1, 4-16:1) [mitochondrial membrane]
   Genes: TAZ1

1739. MLCL (2-16:1, 3-16:0, 4-18:1):PC (1-18:1, 2-18:1) acyltransferase, mitochondrial membrane (reversible) (No1) (r_2659_REVNo1)
   cardiolipin (1-18:1, 2-16:1, 3-16:0, 4-18:1) [mitochondrial membrane] + 1-acylglycerophosphocholine (18:1) [mitochondrial membrane] + 8.23045e-06 prot_Q06510 [cytosol] -> monolysocardiolipin (2-16:1, 3-16:0, 4-18:1) [mitochondrial membrane] + phosphatidylcholine (1-18:1, 2-18:1) [mitochondrial membrane]
   Genes: TAZ1

1740. MLCL (2-18:1, 3-18:0, 4-16:1):PC (1-18:1, 2-18:1) acyltransferase, mitochondrial membrane (No1) (r_2691No1)
   monolysocardiolipin (2-18:1, 3-18:0, 4-16:1) [mitochondrial membrane] + phosphatidylcholine (1-18:1, 2-18:1) [mitochondrial membrane] + 8.23045e-06 prot_Q06510 [cytosol] -> 1-acylglycerophosphocholine (18:1) [mitochondrial membrane] + cardiolipin (1-18:1, 2-18:1, 3-18:0, 4-16:1) [mitochondrial membrane]
   Genes: TAZ1

1741. MLCL (2-18:1, 3-16:0, 4-16:1):PC (1-18:1, 2-16:1) acyltransferase, mitochondrial membrane (reversible) (No1) (r_2671_REVNo1)
   cardiolipin (1-16:1, 2-18:1, 3-16:0, 4-16:1) [mitochondrial membrane] + 1-acylglycerophosphocholine (18:1) [mitochondrial membrane] + 8.23045e-06 prot_Q06510 [cytosol] -> monolysocardiolipin (2-18:1, 3-16:0, 4-16:1) [mitochondrial membrane] + phosphatidylcholine (1-18:1, 2-16:1) [mitochondrial membrane]
   Genes: TAZ1

1742. MLCL (2-18:1, 3-16:0, 4-16:1):PC (1-16:1, 2-16:1) acyltransferase, mitochondrial membrane (No1) (r_2669No1)
   monolysocardiolipin (2-18:1, 3-16:0, 4-16:1) [mitochondrial membrane] + phosphatidylcholine (1-16:1, 2-16:1) [mitochondrial membrane] + 8.23045e-06 prot_Q06510 [cytosol] -> cardiolipin (1-16:1, 2-18:1, 3-16:0, 4-16:1) [mitochondrial membrane] + 1-acylglycerophosphocholine (16:1) [mitochondrial membrane]
   Genes: TAZ1

1743. MLCL (2-18:1, 3-16:0, 4-16:1):PC (1-16:0, 2-16:1) acyltransferase, mitochondrial membrane (reversible) (No1) (r_2668_REVNo1)
   cardiolipin (1-16:1, 2-18:1, 3-16:0, 4-16:1) [mitochondrial membrane] + 1-acylglycerophosphocholine (16:0) [mitochondrial membrane] + 8.23045e-06 prot_Q06510 [cytosol] -> monolysocardiolipin (2-18:1, 3-16:0, 4-16:1) [mitochondrial membrane] + phosphatidylcholine (1-16:0, 2-16:1) [mitochondrial membrane]
   Genes: TAZ1

1744. MLCL (2-18:1, 3-16:0, 4-16:1):PC (1-18:0, 2-16:1) acyltransferase, mitochondrial membrane (No1) (r_2670No1)
   monolysocardiolipin (2-18:1, 3-16:0, 4-16:1) [mitochondrial membrane] + phosphatidylcholine (1-18:0, 2-16:1) [mitochondrial membrane] + 8.23045e-06 prot_Q06510 [cytosol] -> cardiolipin (1-16:1, 2-18:1, 3-16:0, 4-16:1) [mitochondrial membrane] + 1-acylglycerophosphocholine (18:0) [mitochondrial membrane]
   Genes: TAZ1

1745. MLCL (2-18:1, 3-16:0, 4-16:1):PC (1-16:1, 2-16:1) acyltransferase, mitochondrial membrane (reversible) (No1) (r_2669_REVNo1)
   cardiolipin (1-16:1, 2-18:1, 3-16:0, 4-16:1) [mitochondrial membrane] + 1-acylglycerophosphocholine (16:1) [mitochondrial membrane] + 8.23045e-06 prot_Q06510 [cytosol] -> monolysocardiolipin (2-18:1, 3-16:0, 4-16:1) [mitochondrial membrane] + phosphatidylcholine (1-16:1, 2-16:1) [mitochondrial membrane]
   Genes: TAZ1

1746. MLCL (2-18:1, 3-16:0, 4-16:1):PC (1-18:1, 2-16:1) acyltransferase, mitochondrial membrane (No1) (r_2671No1)
   monolysocardiolipin (2-18:1, 3-16:0, 4-16:1) [mitochondrial membrane] + phosphatidylcholine (1-18:1, 2-16:1) [mitochondrial membrane] + 8.23045e-06 prot_Q06510 [cytosol] -> cardiolipin (1-16:1, 2-18:1, 3-16:0, 4-16:1) [mitochondrial membrane] + 1-acylglycerophosphocholine (18:1) [mitochondrial membrane]
   Genes: TAZ1

1747. MLCL (2-18:1, 3-16:0, 4-16:1):PC (1-18:1, 2-18:1) acyltransferase, mitochondrial membrane (reversible) (No1) (r_2675_REVNo1)
   1-acylglycerophosphocholine (18:1) [mitochondrial membrane] + cardiolipin (1-18:1, 2-18:1, 3-16:0, 4-16:1) [mitochondrial membrane] + 8.23045e-06 prot_Q06510 [cytosol] -> monolysocardiolipin (2-18:1, 3-16:0, 4-16:1) [mitochondrial membrane] + phosphatidylcholine (1-18:1, 2-18:1) [mitochondrial membrane]
   Genes: TAZ1

1748. MLCL (2-18:1, 3-16:0, 4-16:1):PC (1-16:0, 2-18:1) acyltransferase, mitochondrial membrane (No1) (r_2672No1)
   monolysocardiolipin (2-18:1, 3-16:0, 4-16:1) [mitochondrial membrane] + phosphatidylcholine (1-16:0, 2-18:1) [mitochondrial membrane] + 8.23045e-06 prot_Q06510 [cytosol] -> 1-acylglycerophosphocholine (16:0) [mitochondrial membrane] + cardiolipin (1-18:1, 2-18:1, 3-16:0, 4-16:1) [mitochondrial membrane]
   Genes: TAZ1

1749. MLCL (2-18:1, 3-16:0, 4-16:1):PC (1-16:0, 2-18:1) acyltransferase, mitochondrial membrane (reversible) (No1) (r_2672_REVNo1)
   1-acylglycerophosphocholine (16:0) [mitochondrial membrane] + cardiolipin (1-18:1, 2-18:1, 3-16:0, 4-16:1) [mitochondrial membrane] + 8.23045e-06 prot_Q06510 [cytosol] -> monolysocardiolipin (2-18:1, 3-16:0, 4-16:1) [mitochondrial membrane] + phosphatidylcholine (1-16:0, 2-18:1) [mitochondrial membrane]
   Genes: TAZ1

1750. MLCL (2-18:1, 3-16:0, 4-16:1):PC (1-16:1, 2-18:1) acyltransferase, mitochondrial membrane (No1) (r_2673No1)
   monolysocardiolipin (2-18:1, 3-16:0, 4-16:1) [mitochondrial membrane] + phosphatidylcholine (1-16:1, 2-18:1) [mitochondrial membrane] + 8.23045e-06 prot_Q06510 [cytosol] -> 1-acylglycerophosphocholine (16:1) [mitochondrial membrane] + cardiolipin (1-18:1, 2-18:1, 3-16:0, 4-16:1) [mitochondrial membrane]
   Genes: TAZ1

1751. MLCL (2-18:1, 3-16:0, 4-16:1):PC (1-16:1, 2-18:1) acyltransferase, mitochondrial membrane (reversible) (No1) (r_2673_REVNo1)
   1-acylglycerophosphocholine (16:1) [mitochondrial membrane] + cardiolipin (1-18:1, 2-18:1, 3-16:0, 4-16:1) [mitochondrial membrane] + 8.23045e-06 prot_Q06510 [cytosol] -> monolysocardiolipin (2-18:1, 3-16:0, 4-16:1) [mitochondrial membrane] + phosphatidylcholine (1-16:1, 2-18:1) [mitochondrial membrane]
   Genes: TAZ1

1752. phosphatidylcholine (1-16:1, 2-18:1) transport, ER membrane-mitochondrial membrane (reversible) (r_3786_REV)
   phosphatidylcholine (1-16:1, 2-18:1) [mitochondrial membrane] -> phosphatidylcholine (1-16:1, 2-18:1) [erm]

1753. phosphatidylcholine (1-16:1, 2-18:1) [endoplasmic reticulum membrane] SLIME rxn (r_3993)
   phosphatidylcholine (1-16:1, 2-18:1) [erm] -> 0.758073 phosphatidylcholine backbone [erm] + 0.254413 C16:1 chain [cytosol] + 0.282467 C18:1 chain [cytosol]

1754. phosphatidylcholine (1-16:1, 2-18:1) transport, ER membrane-lipid particle (r_3736)
   phosphatidylcholine (1-16:1, 2-18:1) [erm] -> phosphatidylcholine (1-16:1, 2-18:1) [lp]

1755. phosphatidylcholine (1-16:1, 2-18:1) transport, ER membrane-lipid particle (reversible) (r_3736_REV)
   phosphatidylcholine (1-16:1, 2-18:1) [lp] -> phosphatidylcholine (1-16:1, 2-18:1) [erm]

1756. phosphatidylcholine (1-16:1, 2-18:1) transport, ER membrane-mitochondrial membrane (r_3786)
   phosphatidylcholine (1-16:1, 2-18:1) [erm] -> phosphatidylcholine (1-16:1, 2-18:1) [mitochondrial membrane]

1757. MLCL (2-18:1, 3-16:1, 4-16:1):PC (1-16:1, 2-18:1) acyltransferase, mitochondrial membrane (No1) (r_2681No1)
   monolysocardiolipin (2-18:1, 3-16:1, 4-16:1) [mitochondrial membrane] + phosphatidylcholine (1-16:1, 2-18:1) [mitochondrial membrane] + 8.23045e-06 prot_Q06510 [cytosol] -> 1-acylglycerophosphocholine (16:1) [mitochondrial membrane] + cardiolipin (1-18:1, 2-18:1, 3-16:1, 4-16:1) [mitochondrial membrane]
   Genes: TAZ1

1758. MLCL (2-18:1, 3-16:1, 4-16:1):PC (1-16:1, 2-18:1) acyltransferase, mitochondrial membrane (reversible) (No1) (r_2681_REVNo1)
   1-acylglycerophosphocholine (16:1) [mitochondrial membrane] + cardiolipin (1-18:1, 2-18:1, 3-16:1, 4-16:1) [mitochondrial membrane] + 8.23045e-06 prot_Q06510 [cytosol] -> monolysocardiolipin (2-18:1, 3-16:1, 4-16:1) [mitochondrial membrane] + phosphatidylcholine (1-16:1, 2-18:1) [mitochondrial membrane]
   Genes: TAZ1

1759. MLCL (2-18:1, 3-16:1, 4-16:1):PC (1-16:0, 2-18:1) acyltransferase, mitochondrial membrane (No1) (r_2680No1)
   monolysocardiolipin (2-18:1, 3-16:1, 4-16:1) [mitochondrial membrane] + phosphatidylcholine (1-16:0, 2-18:1) [mitochondrial membrane] + 8.23045e-06 prot_Q06510 [cytosol] -> 1-acylglycerophosphocholine (16:0) [mitochondrial membrane] + cardiolipin (1-18:1, 2-18:1, 3-16:1, 4-16:1) [mitochondrial membrane]
   Genes: TAZ1

1760. MLCL (2-18:1, 3-16:1, 4-16:1):PC (1-16:0, 2-18:1) acyltransferase, mitochondrial membrane (reversible) (No1) (r_2680_REVNo1)
   1-acylglycerophosphocholine (16:0) [mitochondrial membrane] + cardiolipin (1-18:1, 2-18:1, 3-16:1, 4-16:1) [mitochondrial membrane] + 8.23045e-06 prot_Q06510 [cytosol] -> monolysocardiolipin (2-18:1, 3-16:1, 4-16:1) [mitochondrial membrane] + phosphatidylcholine (1-16:0, 2-18:1) [mitochondrial membrane]
   Genes: TAZ1

1761. MLCL (2-18:1, 3-16:1, 4-16:1):PC (1-18:0, 2-18:1) acyltransferase, mitochondrial membrane (No1) (r_2682No1)
   monolysocardiolipin (2-18:1, 3-16:1, 4-16:1) [mitochondrial membrane] + phosphatidylcholine (1-18:0, 2-18:1) [mitochondrial membrane] + 8.23045e-06 prot_Q06510 [cytosol] -> 1-acylglycerophosphocholine (18:0) [mitochondrial membrane] + cardiolipin (1-18:1, 2-18:1, 3-16:1, 4-16:1) [mitochondrial membrane]
   Genes: TAZ1

1762. MLCL (2-18:1, 3-16:0, 4-16:1):PC (1-18:0, 2-18:1) acyltransferase, mitochondrial membrane (reversible) (No1) (r_2674_REVNo1)
   1-acylglycerophosphocholine (18:0) [mitochondrial membrane] + cardiolipin (1-18:1, 2-18:1, 3-16:0, 4-16:1) [mitochondrial membrane] + 8.23045e-06 prot_Q06510 [cytosol] -> monolysocardiolipin (2-18:1, 3-16:0, 4-16:1) [mitochondrial membrane] + phosphatidylcholine (1-18:0, 2-18:1) [mitochondrial membrane]
   Genes: TAZ1

1763. MLCL (2-18:1, 3-18:0, 4-16:1):PC (1-18:0, 2-18:1) acyltransferase, mitochondrial membrane (No1) (r_2690No1)
   monolysocardiolipin (2-18:1, 3-18:0, 4-16:1) [mitochondrial membrane] + phosphatidylcholine (1-18:0, 2-18:1) [mitochondrial membrane] + 8.23045e-06 prot_Q06510 [cytosol] -> 1-acylglycerophosphocholine (18:0) [mitochondrial membrane] + cardiolipin (1-18:1, 2-18:1, 3-18:0, 4-16:1) [mitochondrial membrane]
   Genes: TAZ1